Peptide metabolism in Grimontia hollisae CIP 101886
Subsystem of AGORA 1.03 Grimontia hollisae CIP 101886, a genome-scale metabolic model of Grimontia hollisae CIP 101886. It holds 18 reactions and 7 genes.

reaction | equation | compartment | EC | gene rule | PMID
ALAASP1c: Hydrolysis of L-alanyl-L-aspartate | L-alanyl-L-aspartate + H2O ⇌ L-alanine + L-aspartate(1-) | cytosol | - | g.2925.peg.2100 or g.2925.peg.1599 or g.2925.peg.1811 or g.2925.peg.1221 or g.2925.peg.5 or g.2925.peg.2717 or g.2925.peg.756 or g.2925.peg.2717 | -
ALAGLN1c: Hydrolysis of L-alanyl-L-glutamine | L-alanyl-L-glutamine + H2O ⇌ L-alanine + L-glutamine | cytosol | - | g.2925.peg.2100 or g.2925.peg.1599 or g.2925.peg.1811 or g.2925.peg.1221 or g.2925.peg.5 or g.2925.peg.2717 or g.2925.peg.756 or g.2925.peg.2717 | -
ALAGLU1c: Hydrolysis of L-alanyl-L-glutamate | L-alanyl-L-glutamate + H2O ⇌ L-alanine + L-glutamate(1-) | cytosol | - | g.2925.peg.2100 or g.2925.peg.1599 or g.2925.peg.1811 or g.2925.peg.1221 or g.2925.peg.5 or g.2925.peg.2717 or g.2925.peg.756 or g.2925.peg.2717 | -
ALAGLY1c: Hydrolysis of L-alanylglycine | L-alanylglycine + H2O ⇌ L-alanine + Glycine | cytosol | - | g.2925.peg.2100 or g.2925.peg.1599 or g.2925.peg.1811 or g.2925.peg.1221 or g.2925.peg.5 or g.2925.peg.2717 or g.2925.peg.756 or g.2925.peg.2717 | -
ALAHIS1c: Hydrolysis of L-alanyl-L-histidine | L-alanyl-L-histidine + H2O ⇌ L-alanine + L-histidine | cytosol | - | g.2925.peg.2100 or g.2925.peg.1599 or g.2925.peg.1811 or g.2925.peg.1221 or g.2925.peg.5 or g.2925.peg.2717 or g.2925.peg.756 or g.2925.peg.2717 | -
ALALEU1c: Hydrolysis of L-alanyl-L-leucine | L-alanyl-L-leucine + H2O ⇌ L-alanine + L-leucine | cytosol | - | g.2925.peg.2100 or g.2925.peg.1599 or g.2925.peg.1811 or g.2925.peg.1221 or g.2925.peg.5 or g.2925.peg.2717 or g.2925.peg.756 or g.2925.peg.2717 | -
ALATHR1c: Hydrolysis of L-alanyl-L-threonine | L-alanyl-L-threonine + H2O ⇌ L-alanine + L-threonine | cytosol | - | g.2925.peg.2100 or g.2925.peg.1599 or g.2925.peg.1811 or g.2925.peg.1221 or g.2925.peg.5 or g.2925.peg.2717 or g.2925.peg.756 or g.2925.peg.2717 | -
METALA1c: Hydrolysis of L-methionyl-L-alanine | H2O + L-methionyl-L-alanine ⇌ L-alanine + L-methionine | cytosol | - | g.2925.peg.2100 or g.2925.peg.1599 or g.2925.peg.1811 or g.2925.peg.1221 or g.2925.peg.5 or g.2925.peg.2717 or g.2925.peg.756 or g.2925.peg.2717 | -
GLYMET1c: Hydrolysis of Glycyl-L-methionine | Glycyl-L-methionine + H2O ⇌ Glycine + L-methionine | cytosol | - | g.2925.peg.2100 or g.2925.peg.1599 or g.2925.peg.1811 or g.2925.peg.1221 or g.2925.peg.5 or g.2925.peg.2717 or g.2925.peg.756 or g.2925.peg.2717 | -
GLYASN1c: Hydrolysis of Glycyl-L-asparagine | Glycyl-L-asparagine + H2O ⇌ L-asparagine + Glycine | cytosol | - | g.2925.peg.2100 or g.2925.peg.1599 or g.2925.peg.1811 or g.2925.peg.1221 or g.2925.peg.5 or g.2925.peg.2717 or g.2925.peg.756 or g.2925.peg.2717 | -
GLYASP1c: Hydrolysis of Glycyl-L-aspartate | Glycyl-L-aspartate + H2O ⇌ L-aspartate(1-) + Glycine | cytosol | - | g.2925.peg.2100 or g.2925.peg.1599 or g.2925.peg.1811 or g.2925.peg.1221 or g.2925.peg.5 or g.2925.peg.2717 or g.2925.peg.756 or g.2925.peg.2717 | -
GLYGLN1c: Hydrolysis of Glycyl-L-glutamine | Glycyl-L-glutamine + H2O ⇌ L-glutamine + Glycine | cytosol | - | g.2925.peg.2100 or g.2925.peg.1599 or g.2925.peg.1811 or g.2925.peg.1221 or g.2925.peg.5 or g.2925.peg.2717 or g.2925.peg.756 or g.2925.peg.2717 | -
GLYGLU1c: Hydrolysis of Glycyl-L-glutamate | Glycyl-L-glutamate + H2O ⇌ L-glutamate(1-) + Glycine | cytosol | - | g.2925.peg.2100 or g.2925.peg.1599 or g.2925.peg.1811 or g.2925.peg.1221 or g.2925.peg.5 or g.2925.peg.2717 or g.2925.peg.756 or g.2925.peg.2717 | -
GLYLEUHYDROc: Hydrolysis of Glycylleucine | Glycylleucine + H2O ⇌ Glycine + L-leucine | cytosol | 3.4.11.2 | g.2925.peg.2100 or g.2925.peg.1599 or g.2925.peg.1811 or g.2925.peg.1221 or g.2925.peg.5 or g.2925.peg.2717 or g.2925.peg.756 or g.2925.peg.2717 | -
GLYPHEHYc: Hydrolysis of Glycylphenylalanine | Glycylphenylalanine + H2O ⇌ Glycine + L-phenylalanine | cytosol | 3.4.11.2, 3.4.13 | g.2925.peg.2100 or g.2925.peg.1599 or g.2925.peg.1811 or g.2925.peg.1221 or g.2925.peg.5 or g.2925.peg.2717 or g.2925.peg.756 or g.2925.peg.2717 | -
GLYPROPRO1c: Hydrolysis of Prolylglycine | Glycylproline + H2O ⇌ Glycine + L-proline | cytosol | 3.4.13.18 | g.2925.peg.2100 or g.2925.peg.1599 or g.2925.peg.1811 or g.2925.peg.1221 or g.2925.peg.5 or g.2925.peg.2717 or g.2925.peg.756 or g.2925.peg.2717 | -
GLYTYR1c: Hydrolysis of Glycyl-L-tyrosine | Glycyl-L-tyrosine + H2O ⇌ Glycine + L-tyrosine | cytosol | - | g.2925.peg.2100 or g.2925.peg.1599 or g.2925.peg.1811 or g.2925.peg.1221 or g.2925.peg.5 or g.2925.peg.2717 or g.2925.peg.756 or g.2925.peg.2717 | -
AMPTASEGC: Gly-Cys aminopeptidase | Gly-Cys + H2O → L-cysteine + Glycine | cytosol | - | g.2925.peg.2100 or g.2925.peg.1599 or g.2925.peg.1811 or g.2925.peg.1221 or g.2925.peg.5 or g.2925.peg.2717 or g.2925.peg.756 or g.2925.peg.2717 | -